Glycolysis / Gluconeogenesis in Escherichia coli O157:H7 str. EDL933 (genome 155864.8)
Subsystem of BiGGr 155864_8, a genome-scale metabolic model of Escherichia coli O157:H7 str. EDL933 (genome 155864.8). It holds 18 reactions and 32 genes.
The model file names no subsystems; reactions are grouped by the subsystem or pathway that their identifiers have in BiGG, VMH, KEGG or MetaCyc, so a group may be only a fragment of its pathway.

1. Glucose-1-phosphatase, EC 3.1.3.10
   D-glucopyranose 1-phosphate(2-) + H2O → D-glucopyranose + phosphate  (cytosol)
   Genes: LIHHHGLC_03251 or LIHHHGLC_04926 or LIHHHGLC_04737

2. hexokinase (D-glucose:ATP), EC 2.7.1.1, 2.7.1.2
   ATP(4-) + D-glucopyranose → ADP(3-) + D-glucopyranose 6-phosphate(2-) + hydron  (cytosol)
   Genes: LIHHHGLC_03343

3. pyruvate kinase, EC 2.7.1.40
   ADP(3-) + hydron + phosphonatoenolpyruvate → ATP(4-) + pyruvate  (cytosol)
   Genes: LIHHHGLC_02651 or LIHHHGLC_02468

4. glucose-1-phosphate adenylyltransferase, EC 2.7.7.27
   ATP(4-) + D-glucopyranose 1-phosphate(2-) + hydron → ADP alpha-D-glucoside(2-) + diphosphate(3-)  (cytosol)
   Genes: LIHHHGLC_04376

5. phosphoenolpyruvate synthase, EC 2.7.9.2
   ATP(4-) + H2O + pyruvate → adenosine 5'-monophosphate(2-) + 2 hydron + phosphonatoenolpyruvate + phosphate  (cytosol)
   Genes: LIHHHGLC_02495

6. glyceraldehyde-3-phosphate dehydrogenase, EC 1.2.1.12, 1.2.1.59
   glyceraldehyde 3-phosphate(2-) + NAD(1-) + phosphate ⇌ 3-phosphonato-D-glyceroyl phosphate(4-) + hydron + NADH(2-)  (cytosol)
   Genes: LIHHHGLC_02575 or LIHHHGLC_02093

7. phosphoglycerate kinase, EC 2.7.2.3
   3-phosphonato-D-glycerate(3-) + ATP(4-) ⇌ 3-phosphonato-D-glyceroyl phosphate(4-) + ADP(3-)  (cytosol)
   Genes: LIHHHGLC_03896

8. enolase, EC 4.2.1.11
   2-phosphonato-D-glycerate(3-) ⇌ H2O + phosphonatoenolpyruvate  (cytosol)
   Genes: LIHHHGLC_03730

9. phosphofructokinase, EC 2.7.1.11
   ATP(4-) + beta-D-fructofuranose 6-phosphate(2-) → ADP(3-) + beta-D-fructofuranose 1,6-bisphosphate(4-) + hydron  (cytosol)
   Genes: LIHHHGLC_04963 or LIHHHGLC_02515

10. fructose-bisphosphatase, EC 3.1.3.11
   beta-D-fructofuranose 1,6-bisphosphate(4-) + H2O → beta-D-fructofuranose 6-phosphate(2-) + phosphate  (cytosol)
   Genes: LIHHHGLC_05299 or LIHHHGLC_04972 or LIHHHGLC_03905 or LIHHHGLC_04737

11. glucose-6-phosphate isomerase, EC 5.3.1.9
   D-glucopyranose 6-phosphate(2-) ⇌ beta-D-fructofuranose 6-phosphate(2-)  (cytosol)
   Genes: LIHHHGLC_05089

12. fructose 6-phosphate aldolase, EC 4.1.2
   beta-D-fructofuranose 6-phosphate(2-) ⇌ dihydroxyacetone + glyceraldehyde 3-phosphate(2-)  (cytosol)
   Genes: LIHHHGLC_00907 or LIHHHGLC_05001

13. fructose-bisphosphate aldolase, EC 4.1.2.13
   beta-D-fructofuranose 1,6-bisphosphate(4-) ⇌ glycerone phosphate(2-) + glyceraldehyde 3-phosphate(2-)  (cytosol)
   Genes: LIHHHGLC_03895 or LIHHHGLC_02972

14. triose-phosphate isomerase, EC 5.3.1.1
   glycerone phosphate(2-) ⇌ glyceraldehyde 3-phosphate(2-)  (cytosol)
   Genes: LIHHHGLC_04966

15. pyruvate dehydrogenase, EC 1.2.1, 1.2.1.51, 1.2.4.1
   coenzyme A(4-) + NAD(1-) + pyruvate → acetyl-CoA(4-) + CO2 + NADH(2-)  (cytosol)
   Genes: LIHHHGLC_00113 and LIHHHGLC_00114 and LIHHHGLC_00112

16. glucose-6-phosphate phosphatase, EC 3.1.3.58, 3.1.3.9
   D-glucopyranose 6-phosphate(2-) + H2O → D-glucopyranose + phosphate  (cytosol)
   Genes: LIHHHGLC_00903 or LIHHHGLC_04867 or LIHHHGLC_03251

17. Glucose-1-phosphatase, EC 3.1.3.10
   D-glucopyranose 1-phosphate(2-) + H2O → D-glucopyranose + phosphate  (periplasm)
   Genes: LIHHHGLC_01251 or LIHHHGLC_00424

18. phosphoglycerate mutase, EC 5.4.2.1, 5.4.2.11, 5.4.2.12
   2-phosphonato-D-glycerate(3-) ⇌ 3-phosphonato-D-glycerate(3-)  (cytosol)
   Genes: LIHHHGLC_00790 or LIHHHGLC_04601

Genes: LIHHHGLC_05299, LIHHHGLC_04972, LIHHHGLC_03905, LIHHHGLC_04737, LIHHHGLC_04376, LIHHHGLC_02651, LIHHHGLC_02468, LIHHHGLC_03251, LIHHHGLC_04926, LIHHHGLC_03730, LIHHHGLC_03895, LIHHHGLC_02972, LIHHHGLC_02495, LIHHHGLC_05089, LIHHHGLC_03896, LIHHHGLC_00907, LIHHHGLC_05001, LIHHHGLC_02575, LIHHHGLC_02093, LIHHHGLC_03343, LIHHHGLC_00113, LIHHHGLC_00114, LIHHHGLC_00112, LIHHHGLC_00903, LIHHHGLC_04867, LIHHHGLC_01251, LIHHHGLC_00424, LIHHHGLC_04963, LIHHHGLC_02515, LIHHHGLC_00790, LIHHHGLC_04601, LIHHHGLC_04966